Model Exported from COBRA Toolbox (emilpaulitz/PCM): ABA precursors
Organism: an organism or community that the file does not name
10 reactions and 3 genes.

1. violaxanthin-neoxanthin isomerase (epoxide-opening) (R06948), EC 5.3.99.9
   Violaxanthin + 0.447034 prot_standard -> neoxanthin  (chloroplast)
   Rhea 10128, 10129; KEGG R06948; MetaNetX MNXR145778

2. violaxanthin-neoxanthin isomerase (epoxide-opening) (reversible) (R06948_REV), EC 5.3.99.9
   neoxanthin + 0.447034 prot_standard -> Violaxanthin  (chloroplast)
   Rhea 10128, 10129; KEGG R06948; MetaNetX MNXR145778

3. rxn04758 (R06949_EXP_1), EC 1.14.15.24
   neoxanthin + 10.2201 prot_G01058 -> 9'-cis-Neoxanthin  (chloroplast)
   Genes: ATTanz_1_4G32680
   KEGG R06949; MetaNetX MNXR110672

4. R06949 (reversible) (R06949_REV_EXP_1), EC 1.14.15.24
   9'-cis-Neoxanthin + 10.2201 prot_G01058 -> neoxanthin  (chloroplast)
   Genes: ATTanz_1_4G32680
   KEGG R06949; MetaNetX MNXR110672

5. rxn04758 (R06949_EXP_2), EC 1.14.15.24
   neoxanthin + 0.353793 prot_G01246 -> 9'-cis-Neoxanthin  (chloroplast)
   Genes: ATTanz_1_5G52350
   KEGG R06949; MetaNetX MNXR110672

6. R06949 (reversible) (R06949_REV_EXP_2), EC 1.14.15.24
   9'-cis-Neoxanthin + 0.353793 prot_G01246 -> neoxanthin  (chloroplast)
   Genes: ATTanz_1_5G52350
   KEGG R06949; MetaNetX MNXR110672

7. 9'-cis-Neoxanthin:9-cis-epoxycarotenoid dioxygenase (R06952), EC 1.13.11.51
   O2, oxygen + 9'-cis-Neoxanthin + 0.676341 prot_G00798 -> Xanthoxin + C25-Allenic-apo-aldehyde  (chloroplast)
   Genes: ATTanz_1_3G23480
   Rhea 19677, 19678; KEGG R06952; MetaNetX MNXR110675

8. 9'-cis-Neoxanthin:9-cis-epoxycarotenoid dioxygenase (reversible) (R06952_REV), EC 1.13.11.51
   Xanthoxin + C25-Allenic-apo-aldehyde + 0.449279 prot_G00798 -> O2, oxygen + 9'-cis-Neoxanthin  (chloroplast)
   Genes: ATTanz_1_3G23480
   Rhea 19677, 19678; KEGG R06952; MetaNetX MNXR110675

9. Xanthoxin transporter, precursor for ABA production (Tr_xanth)
   Xanthoxin [chloroplast] -> Xanthoxin [cytosol]
   Note: 10.1073/pnas.2502160122

Boundary reactions, chloroplast, leaves the system: C25-Allenic-apo-aldehyde.